# Carbon metabolism - Prochlorococcus marinus MIT 9211
KEGG pathway pmj01200
Organism: Prochlorococcus marinus MIT 9211 (Prokaryotes > Bacteria > Cyanobacteriota > Prochlorococcus)
Projected from a reference pathway through KEGG orthologs, so not all of it need apply to this organism.
Class: Pathway map

Carbon metabolism is the most basic aspect of life. This map presents an overall view of central carbon metabolism, where the number of carbons is shown for each compound denoted by a circle, excluding a cofactor (CoA, CoM, THF, or THMPT) that is replaced by an asterisk. The map contains carbon utilization pathways of glycolysis (map00010), pentose phosphate pathway (map00030), and citrate cycle (map00020), and six known carbon fixation pathways (map00710 and map00720) as well as some pathways of methane metabolism (map00680). The six carbon fixation pathways are: (1) reductive pentose phosphate cycle (Calvin cycle) in plants and cyanobacteria that perform oxygenic photosynthesis, (2) reductive citrate cycle in photosynthetic green sulfur bacteria and some chemolithoautotrophs, (3) 3-hydroxypropionate bi-cycle in photosynthetic green nonsulfur bacteria, two variants of 4-hydroxybutyrate pathways in Crenarchaeota called (4) hydroxypropionate-hydroxybutyrate cycle and (5) dicarboxylate-hydroxybutyrate cycle, and (6) reductive acetyl-CoA pathway in methanogenic bacteria.

Reductive pentose phosphate cycle (Calvin cycle) (module M00165, complete in this genome):
Step 1: CO2 + D-Ribulose 1,5-bisphosphate => 3-Phospho-D-glycerate. D-Ribulose 1,5-bisphosphate + CO2 + H2O <=> 2 3-Phospho-D-glycerate (R00024, EC 4.1.1.39). Catalysed by ribulose-bisphosphate carboxylase large chain: rbcL (P9211_05521); ribulose-bisphosphate carboxylase small chain: rbcS (P9211_05531).
Step 2: 3-Phospho-D-glycerate <=> 3-Phospho-D-glyceroyl phosphate. ATP + 3-Phospho-D-glycerate <=> ADP + 3-Phospho-D-glyceroyl phosphate (R01512, EC 2.7.2.3). Catalysed by phosphoglycerate kinase: pgk (P9211_02131).
Step 3: 3-Phospho-D-glyceroyl phosphate <=> D-Glyceraldehyde 3-phosphate. D-Glyceraldehyde 3-phosphate + Orthophosphate + NAD+ <=> 3-Phospho-D-glyceroyl phosphate + NADH + H+ (R01061, EC 1.2.1.12, 1.2.1.59). Catalysed by glyceraldehyde 3-phosphate dehydrogenase (phosphorylating): P9211_12861; glyceraldehyde-3-phosphate dehydrogenase (NAD(P)+) (phosphorylating): gap2 (P9211_00231). Alternatively: D-Glyceraldehyde 3-phosphate + Orthophosphate + NADP+ <=> 3-Phospho-D-glyceroyl phosphate + NADPH + H+ (R01063, EC 1.2.1.59). Catalysed by glyceraldehyde-3-phosphate dehydrogenase (NAD(P)+) (phosphorylating): gap2.
Step 4: D-Glyceraldehyde 3-phosphate <=> Glycerone phosphate (R01015, EC 5.3.1.1). Catalysed by triosephosphate isomerase (TIM): tpi (P9211_09381).
Step 5: D-Glyceraldehyde 3-phosphate + Glycerone phosphate <=> D-Fructose 1,6-bisphosphate. D-Fructose 1,6-bisphosphate <=> Glycerone phosphate + D-Glyceraldehyde 3-phosphate (R01068, EC 4.1.2.13). Catalysed by fructose-bisphosphate aldolase, class II: cbbA (P9211_09801).
Step 6: D-Fructose 1,6-bisphosphate => D-Fructose 6-phosphate. D-Fructose 1,6-bisphosphate + H2O <=> D-Fructose 6-phosphate + Orthophosphate (R00762, EC 3.1.3.11). Catalysed by fructose-1,6-bisphosphatase II / sedoheptulose-1,7-bisphosphatase: glpX (P9211_09951).
Step 7: D-Fructose 6-phosphate + D-Glyceraldehyde 3-phosphate <=> D-Erythrose 4-phosphate + D-Xylulose 5-phosphate (R01067, EC 2.2.1.1). Catalysed by transketolase: tktA (P9211_17351).
Step 8: D-Erythrose 4-phosphate + Glycerone phosphate => Sedoheptulose 1,7-bisphosphate. Sedoheptulose 1,7-bisphosphate <=> Glycerone phosphate + D-Erythrose 4-phosphate (R01829, EC 4.1.2.13). Catalysed by fructose-bisphosphate aldolase, class II: cbbA.
Step 9: From the product of step 7: D-Erythrose 4-phosphate + D-Fructose 6-phosphate <=> Sedoheptulose 7-phosphate + D-Glyceraldehyde 3-phosphate. Sedoheptulose 7-phosphate + D-Glyceraldehyde 3-phosphate <=> D-Erythrose 4-phosphate + D-Fructose 6-phosphate (R08575, EC 2.2.1.2). Catalysed by transaldolase: tal (P9211_05211).
Step 10: From the product of step 8: Sedoheptulose 1,7-bisphosphate => Sedoheptulose 7-phosphate. Sedoheptulose 1,7-bisphosphate + H2O <=> Sedoheptulose 7-phosphate + Orthophosphate (R01845, EC 3.1.3.11, 3.1.3.37). Catalysed by fructose-1,6-bisphosphatase II / sedoheptulose-1,7-bisphosphatase: glpX.
Step 11: Sedoheptulose 7-phosphate + D-Glyceraldehyde 3-phosphate <=> D-Ribose 5-phosphate + D-Xylulose 5-phosphate (R01641, EC 2.2.1.1). Catalysed by transketolase: tktA.
Step 12: D-Ribose 5-phosphate <=> D-Ribulose 5-phosphate (R01056, EC 5.3.1.6). Catalysed by ribose 5-phosphate isomerase A: rpiA (P9211_16111).
Step 13: From the product of step 11: D-Xylulose 5-phosphate <=> D-Ribulose 5-phosphate. D-Ribulose 5-phosphate <=> D-Xylulose 5-phosphate (R01529, EC 5.1.3.1). Catalysed by ribulose-phosphate 3-epimerase: rpe (P9211_09961).
Step 14: D-Ribulose 5-phosphate => D-Ribulose 1,5-bisphosphate. ATP + D-Ribulose 5-phosphate <=> ADP + D-Ribulose 1,5-bisphosphate (R01523, EC 2.7.1.19). Catalysed by phosphoribulokinase: prkB (P9211_09761).

Pentose phosphate pathway (Pentose phosphate cycle) (module M00004, complete in this genome):
Step 1: beta-D-Glucose 6-phosphate => D-Glucono-1,5-lactone 6-phosphate. beta-D-Glucose 6-phosphate + NADP+ <=> D-Glucono-1,5-lactone 6-phosphate + NADPH + H+ (R02736, EC 1.1.1.363, 1.1.1.49). Catalysed by glucose-6-phosphate 1-dehydrogenase: zwf (P9211_11141). Alternatively: beta-D-Glucose 6-phosphate + NAD+ <=> D-Glucono-1,5-lactone 6-phosphate + NADH + H+ (R10907, EC 1.1.1.363). Catalysed by glucose-6-phosphate 1-dehydrogenase: zwf.
Step 2: D-Glucono-1,5-lactone 6-phosphate => 6-Phospho-D-gluconate. D-Glucono-1,5-lactone 6-phosphate + H2O <=> 6-Phospho-D-gluconate (R02035, EC 3.1.1.31). Catalysed by 6-phosphogluconolactonase: P9211_09911.
Step 3: 6-Phospho-D-gluconate => D-Ribulose 5-phosphate. 6-Phospho-D-gluconate + NADP+ <=> D-Ribulose 5-phosphate + CO2 + NADPH + H+ (R01528, EC 1.1.1.44). Catalysed by 6-phosphogluconate dehydrogenase: gnd (P9211_09921). Alternatively: 6-Phospho-D-gluconate + NAD+ <=> D-Ribulose 5-phosphate + CO2 + NADH + H+ (R10221, EC 1.1.1.343). Catalysed by 6-phosphogluconate dehydrogenase: gnd.
Step 4: D-Ribulose 5-phosphate <=> D-Xylulose 5-phosphate. Reaction R01529 (rpe), as in step 13 of module M00165.
Step 5: From the product of step 3: D-Ribulose 5-phosphate <=> D-Ribose 5-phosphate. Reaction R01056 (rpiA), as in step 12 of module M00165.
Step 6: D-Ribose 5-phosphate + D-Xylulose 5-phosphate <=> Sedoheptulose 7-phosphate + D-Glyceraldehyde 3-phosphate. Reaction R01641 (tktA), as in step 11 of module M00165.
Step 7: Sedoheptulose 7-phosphate + D-Glyceraldehyde 3-phosphate <=> D-Erythrose 4-phosphate + D-Fructose 6-phosphate. Reaction R08575 (tal), as in step 9 of module M00165.
Step 8: D-Erythrose 4-phosphate + D-Xylulose 5-phosphate <=> D-Fructose 6-phosphate + D-Glyceraldehyde 3-phosphate. Reaction R01067 (tktA), as in step 7 of module M00165.
Step 9: D-Fructose 6-phosphate <=> alpha-D-Glucose 6-phosphate. alpha-D-Glucose 6-phosphate <=> D-Fructose 6-phosphate (R13199, EC 5.3.1.9). Catalysed by glucose-6-phosphate isomerase: pgi (P9211_08741).
Step 10: alpha-D-Glucose 6-phosphate <=> beta-D-Glucose 6-phosphate (R02739, EC 5.3.1.9). Catalysed by glucose-6-phosphate isomerase: pgi.

Glycolysis, core module involving three-carbon compounds (module M00002, complete in this genome):
Step 1: Glycerone phosphate <=> D-Glyceraldehyde 3-phosphate. Reaction R01015 (tpi), as in step 4 of module M00165.
Step 2: D-Glyceraldehyde 3-phosphate <=> 3-Phospho-D-glyceroyl phosphate. Reaction R01061 (P9211_12861, gap2), as in step 3 of module M00165. Alternatively: Reaction R01063 (gap2), as in step 3 of module M00165.
Step 3: 3-Phospho-D-glyceroyl phosphate <=> 3-Phospho-D-glycerate. Reaction R01512 (pgk), as in step 2 of module M00165.
Step 4: 3-Phospho-D-glycerate <=> 2-Phospho-D-glycerate. 2-Phospho-D-glycerate <=> 3-Phospho-D-glycerate (R01518, EC 5.4.2.12). Catalysed by 2,3-bisphosphoglycerate-independent phosphoglycerate mutase: gpmI (P9211_15521).
Step 5: 2-Phospho-D-glycerate <=> Phosphoenolpyruvate. 2-Phospho-D-glycerate <=> Phosphoenolpyruvate + H2O (R00658, EC 4.2.1.11). Catalysed by enolase 1/2/3: eno (P9211_02271).
Step 6: Phosphoenolpyruvate => Pyruvate. ATP + Pyruvate <=> ADP + Phosphoenolpyruvate (R00200, EC 2.7.1.40). Catalysed by pyruvate kinase: pykF (P9211_08471).

Glycine cleavage system (module M00621, complete in this genome):
Step 1: Glycine + Lipoylprotein <=> [Protein]-S8-aminomethyldihydrolipoyllysine + CO2 (R03425, EC 1.4.4.2). Catalysed by glycine cleavage system P protein (glycine dehydrogenase): gcvP (P9211_17951).
Step 2: [Protein]-S8-aminomethyldihydrolipoyllysine + Tetrahydrofolate <=> Dihydrolipoylprotein + 5,10-Methylenetetrahydrofolate + Ammonia (R04125, EC 2.1.2.10). Catalysed by glycine cleavage system T protein (aminomethyltransferase): gcvT (P9211_18191).
Step 3: Dihydrolipoylprotein => Lipoylprotein. Dihydrolipoylprotein + NAD+ <=> Lipoylprotein + NADH + H+ (R03815, EC 1.8.1.4). Catalysed by dihydrolipoyl dehydrogenase: lpd (P9211_13451).
Step 4: From the substrate of step 2: Glycine + Tetrahydrofolate => Ammonia + 5,10-Methylenetetrahydrofolate. Glycine + Tetrahydrofolate + NAD+ <=> 5,10-Methylenetetrahydrofolate + Ammonia + CO2 + NADH + H+ (R01221, EC 1.4.1.27). Catalysed by glycine cleavage system P protein (glycine dehydrogenase): gcvP; dihydrolipoyl dehydrogenase: lpd; glycine cleavage system T protein (aminomethyltransferase): gcvT; glycine cleavage system H protein: gcvH (P9211_17961).

Citrate cycle, first carbon oxidation, oxaloacetate => 2-oxoglutarate (module M00010, complete in this genome):
Step 1: Oxaloacetate + Acetyl-CoA <=> Citrate. Citrate + CoA <=> Acetyl-CoA + H2O + Oxaloacetate (R00351, EC 2.3.3.1, 2.3.3.5). Catalysed by citrate synthase: gltA (P9211_01781).
Step 2: Citrate => Isocitrate. Citrate <=> cis-Aconitate + H2O (R01325, EC 4.2.1.3). Catalysed by aconitate hydratase 2 / 2-methylisocitrate dehydratase: acnB (P9211_18341). Then: Isocitrate <=> cis-Aconitate + H2O (R01900, EC 4.2.1.3). Catalysed by aconitate hydratase 2 / 2-methylisocitrate dehydratase: acnB. Alternatively: Citrate <=> Isocitrate (R01324, EC 4.2.1.3). Catalysed by aconitate hydratase 2 / 2-methylisocitrate dehydratase: acnB.
Step 3: Isocitrate => 2-Oxoglutarate. Isocitrate + NADP+ <=> Oxalosuccinate + NADPH + H+ (R01899, EC 1.1.1.42). Catalysed by isocitrate dehydrogenase: icd (P9211_17171). Then: Oxalosuccinate <=> 2-Oxoglutarate + CO2 (R00268, EC 1.1.1.42). Catalysed by isocitrate dehydrogenase: icd. Alternatively: Isocitrate + NADP+ <=> 2-Oxoglutarate + CO2 + NADPH + H+ (R00267, EC 1.1.1.42). Catalysed by isocitrate dehydrogenase: icd.

Cysteine biosynthesis, serine => cysteine (module M00021, complete in this genome):
Step 1: L-Serine => O-Acetyl-L-serine. L-Serine + Acetyl-CoA <=> O-Acetyl-L-serine + CoA (R00586, EC 2.3.1.30). Catalysed by serine O-acetyltransferase: cysE (P9211_17661).
Step 2: O-Acetyl-L-serine + Hydrogen sulfide => L-Cysteine. O-Acetyl-L-serine + Hydrogen sulfide <=> L-Cysteine + Acetate (R00897, EC 2.5.1.47). Catalysed by cysteine synthase: P9211_01381, P9211_04051.

Photorespiration (module M00532, partly present):
Step 1: D-Ribulose 1,5-bisphosphate => 2-Phosphoglycolate + 3-Phospho-D-glycerate. D-Ribulose 1,5-bisphosphate + Oxygen <=> 3-Phospho-D-glycerate + 2-Phosphoglycolate (R03140, EC 4.1.1.39). Catalysed by ribulose-bisphosphate carboxylase large chain: rbcL; ribulose-bisphosphate carboxylase small chain: rbcS.
Step 2: 2-Phosphoglycolate => Glycolate. Reaction R01334. No gene is listed for this step.
Step 3: Glycolate + Oxygen => Glyoxylate + Hydrogen peroxide. Reaction R00475. No gene is listed for this step.
Step 4: Hydrogen peroxide => Oxygen. Reaction R00009. No gene is listed for this step.
Step 5: From the product of step 3: Glyoxylate + L-Glutamate => 2-Oxoglutarate + Glycine. Glycine + 2-Oxoglutarate <=> Glyoxylate + L-Glutamate (R00372, EC 2.6.1.44). Catalysed by alanine-glyoxylate transaminase / serine-glyoxylate transaminase / serine-pyruvate transaminase: spt (P9211_10251).
  Alternative to step 5: Glyoxylate => Glycine. L-Alanine + Glyoxylate <=> Pyruvate + Glycine (R00369, EC 2.6.1.44). Catalysed by alanine-glyoxylate transaminase / serine-glyoxylate transaminase / serine-pyruvate transaminase: spt.
Step 6: Glycine => L-Serine. 5,10-Methylenetetrahydrofolate + Glycine + H2O <=> Tetrahydrofolate + L-Serine (R00945, EC 2.1.2.1). Catalysed by glycine hydroxymethyltransferase: glyA (P9211_02841).
Step 7: L-Serine + Glyoxylate <=> Hydroxypyruvate + Glycine (R00588, EC 2.6.1.45). Catalysed by alanine-glyoxylate transaminase / serine-glyoxylate transaminase / serine-pyruvate transaminase: spt.
Step 8: Hydroxypyruvate => D-Glycerate. Reaction R01388 or R01392. No gene is listed for this step.
Step 9: D-Glycerate => 3-Phospho-D-glycerate. ATP + D-Glycerate <=> ADP + 3-Phospho-D-glycerate (R01514, EC 2.7.1.31). Catalysed by D-glycerate 3-kinase: P9211_06771.
Step 10: From the product of step 7: Glycine => Ammonia. Reaction R01221 (gcvP, lpd, gcvT, gcvH), as in step 4 of module M00621.

Further reactions:
  Acetyl-CoA => Malonyl-CoA. ATP + Acetyl-CoA + HCO3- <=> ADP + Orthophosphate + Malonyl-CoA (R00742, EC 6.4.1.2). Catalysed by acetyl-CoA carboxylase, biotin carboxylase subunit: accC (P9211_00681); acetyl-CoA carboxylase carboxyl transferase subunit alpha: accA (P9211_05371); acetyl-CoA carboxylase carboxyl transferase subunit beta: accD (P9211_09771); acetyl-CoA carboxylase biotin carboxyl carrier protein: accB (P9211_00271).
  Fumarate <=> (S)-Malate. (S)-Malate <=> Fumarate + H2O (R01082, EC 4.2.1.2). Catalysed by fumarate hydratase, class II: fumC (P9211_15861).
  Phosphoenolpyruvate => Oxaloacetate. Orthophosphate + Oxaloacetate <=> H2O + Phosphoenolpyruvate + CO2 (R00345, EC 4.1.1.31). Catalysed by phosphoenolpyruvate carboxylase: ppc (P9211_16951).
  alpha-D-Glucose => alpha-D-Glucose 6-phosphate. ATP + alpha-D-Glucose <=> ADP + alpha-D-Glucose 6-phosphate (R01786, EC 2.7.1.2). Catalysed by glucokinase: glk (P9211_10541), P9211_10611.
  Acetate => Acetyl-CoA. ATP + Acetate + CoA <=> AMP + Diphosphate + Acetyl-CoA (R00235, EC 6.2.1.1). Catalysed by acetyl-CoA synthetase: acs (P9211_10301).
  10-Formyltetrahydrofolate => 5,10-Methenyltetrahydrofolate. 5,10-Methenyltetrahydrofolate + H2O <=> 10-Formyltetrahydrofolate + H+ (R01655, EC 3.5.4.9). Catalysed by methylenetetrahydrofolate dehydrogenase (NADP+) / methenyltetrahydrofolate cyclohydrolase: folD (P9211_11201).
  5,10-Methenyltetrahydrofolate => 5,10-Methylenetetrahydrofolate. 5,10-Methylenetetrahydrofolate + NADP+ <=> 5,10-Methenyltetrahydrofolate + NADPH (R01220, EC 1.5.1.5). Catalysed by methylenetetrahydrofolate dehydrogenase (NADP+) / methenyltetrahydrofolate cyclohydrolase: folD.
  5,10-Methylenetetrahydrofolate => 5-Methyltetrahydrofolate. 5-Methyltetrahydrofolate + NAD+ <=> 5,10-Methylenetetrahydrofolate + NADH + H+ (R07168, EC 1.5.1.54). Catalysed by methylenetetrahydrofolate reductase (NADH): metF (P9211_01691).
  3-Phospho-D-glycerate => 3-Phosphonooxypyruvate. 3-Phospho-D-glycerate + NAD+ <=> 3-Phosphonooxypyruvate + NADH + H+ (R01513, EC 1.1.1.95). Catalysed by D-3-phosphoglycerate dehydrogenase / 2-oxoglutarate reductase: serA (P9211_14091).
  D-Ribose 5-phosphate <=> 5-Phospho-alpha-D-ribose 1-diphosphate. ATP + D-Ribose 5-phosphate <=> AMP + 5-Phospho-alpha-D-ribose 1-diphosphate (R01049, EC 2.7.6.1). Catalysed by ribose-phosphate pyrophosphokinase: prsA (P9211_11091).
  (S)-Malate => Oxaloacetate. (S)-Malate + Quinone <=> Oxaloacetate + Hydroquinone (R00361, EC 1.1.5.4). Catalysed by malate dehydrogenase (quinone): mqo (P9211_04171).
  (Z)-But-2-ene-1,2,3-tricarboxylate <=> (2S,3R)-3-Hydroxybutane-1,2,3-tricarboxylate. (2S,3R)-3-Hydroxybutane-1,2,3-tricarboxylate <=> (Z)-But-2-ene-1,2,3-tricarboxylate + H2O (R04425, EC 4.2.1.99). Catalysed by aconitate hydratase 2 / 2-methylisocitrate dehydratase: acnB.
  Pyruvate => Acetyl-CoA. Pyruvate + CoA + NAD+ <=> Acetyl-CoA + CO2 + NADH + H+ (R00209, EC 1.2.1.104). Catalysed by pyruvate dehydrogenase E1 component subunit alpha: acoA (P9211_13351); pyruvate dehydrogenase E1 component subunit beta: pdhB (P9211_07151); dihydrolipoyl dehydrogenase: lpd; pyruvate dehydrogenase E2 component (dihydrolipoyllysine-residue acetyltransferase): odhB (P9211_04031).
  2-Oxoglutarate => Succinyl-CoA. 2-Oxoglutarate + CoA + NAD+ <=> Succinyl-CoA + CO2 + NADH + H+ (R08549, EC 1.2.1.105). Catalysed by dihydrolipoyl dehydrogenase: lpd.
  alpha-D-Glucose 6-phosphate <=> beta-D-Fructose 6-phosphate (R02740, EC 5.3.1.9). Catalysed by glucose-6-phosphate isomerase: pgi.
  L-Serine => Ammonia + Pyruvate. L-Serine <=> Pyruvate + Ammonia (R00220, EC 4.3.1.19). Catalysed by threonine dehydratase: ilvA (P9211_08511).

Modules complete in this genome:
  Cysteine biosynthesis, serine => cysteine (M00021)
  Citrate cycle, first carbon oxidation, oxaloacetate => 2-oxoglutarate (M00010)
  Glycolysis, core module involving three-carbon compounds (M00002)
  Pentose phosphate pathway (Pentose phosphate cycle) (M00004)
  PRPP biosynthesis, ribose-5P => PRPP (M00005)
  Pentose phosphate pathway, oxidative phase, glucose-6P => ribulose-5P (M00006)
  Pentose phosphate pathway, non-oxidative phase, fructose-6P => ribose-5P (M00007)
  Glycine cleavage system (M00621)
  Pyruvate oxidation, pyruvate => acetyl-CoA (M00307)
  Reductive pentose phosphate cycle (Calvin cycle) (M00165)
